One subsystem of 1262708.0 (lanl/friendlyNets), a genome-scale metabolic model of Bacillus sp. CAG:988: 3 reactions and 3 genes.
The model file names no subsystems; reactions are grouped by the subsystem or pathway that their identifiers have in BiGG, VMH, KEGG or MetaCyc, so a group may be only a fragment of its pathway.

reaction | equation | compartment | EC | gene rule | PMID
UDP-N-acetylmuramate:L-alanine ligase (ADP-forming) | UDP-MurNAc + ATP + L-Alanine => UDP-N-acetylmuramoyl-L-alanine + ADP + Phosphate + H+ | cytosol | 6.3.2.8 | CDE07389.1 | -
UDP-N-acetylmuramoyl-L-alanine:D-glutamate ligase(ADP-forming) | D-Glutamate + ATP + UDP-N-acetylmuramoyl-L-alanine => ADP + Phosphate + H+ + UDP-N-acetylmuramoyl-L-alanyl-D-glutamate | cytosol | 6.3.2.9 | CDE09348.1 | -
glutamate racemase | L-Glutamate <=> D-Glutamate | cytosol | 5.1.1.3 | CDE08981.1 | -

Genes: CDE07389.1, CDE09348.1, CDE08981.1

Subsystem: D-Glutamine and D-glutamate metabolism